One subsystem of Path2Models BMID000000142814, a genome-scale metabolic model of Escherichia coli APEC O78: 19 reactions and 18 genes.
The model assigns no subsystems; reactions are grouped by the KEGG pathway of their KEGG reaction, so a group may be only a fragment of its pathway. Arrows are two-way because the pipeline did not curate directions.

1. D-glucose-6-phosphate:NADP+ 1-oxidoreductase, EC 1.1.1.49
   H(+) + 6-O-phosphono-D-glucono-1,5-lactone + NADPH ⇌ NADP(+) + beta-D-glucose 6-phosphate(2-)  (intracellular)
   Genes: APECO78_13075

2. 6-phospho-D-gluconate:NADP+ 2-oxidoreductase (decarboxylating), EC 1.1.1.-, 1.1.1.44
   CO(2) + D-ribulose 5-phosphate(2-) + NADPH ⇌ 6-phosphonatooxy-D-gluconate + NADP(+)  (intracellular)
   Genes: APECO78_13880

3. Isocitrate:NADP+ oxidoreductase (decarboxylating), EC 1.1.1.42
   CO(2) + 2-oxoglutarate + NADPH ⇌ NADP(+) + isocitrate(3-)  (intracellular)
   Genes: APECO78_09640

4. glutathione:NADP+ oxidoreductase, EC 1.6.4.2, 1.8.1.7
   H(+) + glutathione disulfide(2-) + NADPH ⇌ NADP(+) + 2 glutathione  (intracellular)
   Genes: APECO78_21280

5. glutathione:hydrogen-peroxide oxidoreductase, EC 1.11.1.9
   hydrogen peroxide + 2 glutathione ⇌ glutathione disulfide(2-) + 2 H2O  (intracellular)
   Genes: APECO78_12375

6. gamma-L-glutamyl-L-cysteine:glycine ligase (ADP-forming), EC 6.3.2.3
   H(+) + glutathione + ADP + phosphate ⇌ glycine + ATP + L-gamma-glutamyl-L-cysteinate(1-)  (intracellular)
   Genes: APECO78_18470

7. L-glutamate:L-cysteine gamma-ligase (ADP-forming), EC 6.3.2.2
   H(+) + L-gamma-glutamyl-L-cysteinate(1-) + ADP + phosphate ⇌ ATP + L-cysteine zwitterion + L-glutamate  (intracellular)
   Genes: APECO78_17025

8. L-cysteinylglycine dipeptidase, EC 3.4.11.1, 3.4.11.2, 3.4.11.23, 3.4.13.-, 3.4.13.18, 3.4.13.3
   H2O + L-cysteinylglycine ⇌ glycine + L-cysteine zwitterion  (intracellular)
   Genes: APECO78_08650 or APECO78_02270 or APECO78_16345 or APECO78_04615

9. R04951, EC 3.4.11.1, 3.4.11.2, 3.4.11.23, 3.4.13.-
   H2O + R-S-Cysteinylglycine ⇌ S-alkyl-L-cysteine + glycine  (intracellular)
   Genes: APECO78_08650 or APECO78_02270 or APECO78_16345 or APECO78_04615

10. (5-Glutamyl)-peptide:amino-acid 5-glutamyltransferase, EC 2.3.2.2
   H2O + R-S-Glutathione ⇌ H(+) + R-S-Cysteinylglycine + L-glutamate  (intracellular)
   Genes: APECO78_21005

11. glutathione gamma-glutamylaminopeptidase, EC 2.3.2.2, 3.4.11.4, 3.4.19.13
   H2O + glutathione ⇌ L-cysteinylglycine + L-glutamate  (intracellular)
   Genes: APECO78_21005

12. glutathione:L-amino-acid 5-glutamyltransferase, EC 2.3.2.2
   H(+) + an L-amino acid + glutathione ⇌ 5-L-glutamyl amino acid + L-cysteinylglycine  (intracellular)
   Genes: APECO78_21005

13. RX:glutathione R-transferase, EC 2.5.1.18
   hexyl group + R-S-Glutathione ⇌ glutathione + RX  (intracellular)
   Genes: APECO78_11995 or APECO78_15330

14. gamma-L-glutamyl-L-cysteinyl-glycine:spermidine ligase (ADP-forming), EC 6.3.1.8, 6.3.1.9
   H(+) + glutathionylspermidinium(2+) + ADP + phosphate ⇌ spermidine(3+) + ATP + glutathione  (intracellular)
   Genes: APECO78_18730

15. gamma-L-glutamyl-L-cysteinyl-glycine:spermidine amidase, EC 3.5.1.-, 3.5.1.78
   spermidine(3+) + glutathione ⇌ glutathionylspermidinium(2+) + H2O  (intracellular)
   Genes: APECO78_18730

16. S-adenosylmethioninamine:putrescine 3-aminopropyltransferase, EC 2.5.1.16
   H(+) + spermidine(3+) + 5'-S-methyl-5'-thioadenosine ⇌ putrescine + S-adenosylmethioninaminium  (intracellular)
   Genes: APECO78_04045

17. S-adenosylmethioninamine:spermidine 3-aminopropyltransferase, EC 2.5.1.16, 2.5.1.22
   H(+) + 5'-S-methyl-5'-thioadenosine + spermine(4+) ⇌ spermidine(3+) + S-adenosylmethioninaminium  (intracellular)
   Genes: APECO78_04045

18. S-adenosylmethioninamine:cadaverine 3-aminopropyltransferase, EC 2.5.1.16
   H(+) + 5'-S-methyl-5'-thioadenosine + aminopropylcadaverine ⇌ S-adenosylmethioninaminium + cadaverine  (intracellular)
   Genes: APECO78_04045

19. L-ornithine carboxy-lyase (putrescine-forming), EC 4.1.1.17
   H(+) + L-ornithinium(1+) ⇌ putrescine + CO(2)  (intracellular)
   Genes: APECO78_06995 or APECO78_18565

Subsystem: Glutathione metabolism